A KEGG organism pathway
Organism: Klebsiella variicola DX120E (Prokaryotes > Bacteria > Enterobacteria > Klebsiella)
Genes are placed on KEGG's reference pathway by orthology. The organism may not use every step.

## Reaction sequence 1
1. UDP-N-acetyl-alpha-D-glucosamine => UDP-3-O-(3-hydroxytetradecanoyl)-N-acetylglucosamine. (3R)-3-Hydroxytetradecanoyl-[acyl-carrier protein] + UDP-N-acetyl-alpha-D-glucosamine <=> Acyl-carrier protein + UDP-3-O-(3-hydroxytetradecanoyl)-N-acetylglucosamine (R04567, EC 2.3.1.129). Catalysed by UDP-N-acetylglucosamine acyltransferase: KR75_12765.
2. UDP-3-O-(3-hydroxytetradecanoyl)-N-acetylglucosamine => UDP-3-O-(3-hydroxytetradecanoyl)-D-glucosamine. UDP-3-O-(3-hydroxytetradecanoyl)-N-acetylglucosamine + H2O <=> UDP-3-O-(3-hydroxytetradecanoyl)-D-glucosamine + Acetate (R04587, EC 3.5.1.108). Catalysed by UDP-3-O-[3-hydroxymyristoyl] N-acetylglucosamine deacetylase: KR75_12285.
3. UDP-3-O-(3-hydroxytetradecanoyl)-D-glucosamine => UDP-2,3-bis(3-hydroxytetradecanoyl)glucosamine. UDP-3-O-(3-hydroxytetradecanoyl)-D-glucosamine + (3R)-3-Hydroxytetradecanoyl-[acyl-carrier protein] <=> UDP-2,3-bis(3-hydroxytetradecanoyl)glucosamine + Acyl-carrier protein (R04550, EC 2.3.1.191). Catalysed by UDP-3-O-[3-hydroxymyristoyl] glucosamine N-acyltransferase: KR75_12755.
4. UDP-2,3-bis(3-hydroxytetradecanoyl)glucosamine => Lipid X. UDP-2,3-bis(3-hydroxytetradecanoyl)glucosamine + H2O <=> UMP + Lipid X (R04549, EC 3.6.1.54). Catalysed by UDP-2,3-diacylglucosamine hydrolase: KR75_14230.
5. UDP-2,3-bis(3-hydroxytetradecanoyl)glucosamine + Lipid X => Lipid A disaccharide. UDP-2,3-bis(3-hydroxytetradecanoyl)glucosamine + Lipid X <=> UDP + Lipid A disaccharide (R04606, EC 2.4.1.182). Catalysed by lipid-A-disaccharide synthase: KR75_12770.
6. Lipid A disaccharide => 2,3,2'3'-Tetrakis(3-hydroxytetradecanoyl)-D-glucosaminyl-1,6-beta-D-glucosamine 1,4'-bisphosphate. ATP + Lipid A disaccharide <=> ADP + 2,3,2'3'-Tetrakis(3-hydroxytetradecanoyl)-D-glucosaminyl-1,6-beta-D-glucosamine 1,4'-bisphosphate (R04657, EC 2.7.1.130). Catalysed by tetraacyldisaccharide 4'-kinase: KR75_16865.
7. 2,3,2'3'-Tetrakis(3-hydroxytetradecanoyl)-D-glucosaminyl-1,6-beta-D-glucosamine 1,4'-bisphosphate => 3-Deoxy-D-manno-octulosonyl-lipid IV(A). 2,3,2'3'-Tetrakis(3-hydroxytetradecanoyl)-D-glucosaminyl-1,6-beta-D-glucosamine 1,4'-bisphosphate + CMP-3-deoxy-D-manno-octulosonate <=> 3-Deoxy-D-manno-octulosonyl-lipid IV(A) + CMP (R04658, EC 2.4.99.12). Catalysed by 3-deoxy-D-manno-octulosonic-acid transferase: KR75_07475.
8. 3-Deoxy-D-manno-octulosonyl-lipid IV(A) => KDO2-lipid IVA. 3-Deoxy-D-manno-octulosonyl-lipid IV(A) + CMP-3-deoxy-D-manno-octulosonate <=> KDO2-lipid IVA + CMP (R05074, EC 2.4.99.13). Catalysed by 3-deoxy-D-manno-octulosonic-acid transferase: KR75_07475.
9. KDO2-lipid IVA => Lauroyl-KDO2-lipid IV(A). Dodecanoyl-[acyl-carrier protein] + KDO2-lipid IVA <=> Lauroyl-KDO2-lipid IV(A) + Acyl-carrier protein (R05146, EC 2.3.1.241). Catalysed by Kdo2-lipid IVA lauroyltransferase/acyltransferase: KR75_17515, KR75_14315.
10. Lauroyl-KDO2-lipid IV(A) => KDO2-lipid A. Tetradecanoyl-[acp] + Lauroyl-KDO2-lipid IV(A) <=> KDO2-lipid A + Acyl-carrier protein (R05075, EC 2.3.1.243). Catalysed by lauroyl-Kdo2-lipid IVA myristoyltransferase: KR75_25200.

## Further reactions
1-Dephospho-KDO2-lipid A => 1-PEtN-KDO2-lipid A. Phosphatidylethanolamine + 1-Dephospho-KDO2-lipid A <=> Diacylglycerol + 1-PEtN-KDO2-lipid A (R12202, EC 2.7.8.43). Catalysed by lipid A ethanolaminephosphotransferase: KR75_15980.
Undecaprenyl phosphate alpha-L-Ara4N + 2,3,2'3'-Tetrakis(3-hydroxytetradecanoyl)-D-glucosaminyl-1,6-beta-D-glucosamine 1,4'-bisphosphate => Lipid IIA. Undecaprenyl phosphate alpha-L-Ara4N + 2,3,2'3'-Tetrakis(3-hydroxytetradecanoyl)-D-glucosaminyl-1,6-beta-D-glucosamine 1,4'-bisphosphate <=> Lipid IIA + di-trans,poly-cis-Undecaprenyl phosphate (R09773, EC 2.4.2.43). Catalysed by 4-amino-4-deoxy-L-arabinose transferase: KR75_06775.
Lipid IIA => Lipid IIB. Palmitoylphosphatidylcholine + Lipid IIA <=> 2-Acyl-sn-glycero-3-phosphocholine + Lipid IIB (R12206, EC 2.3.1.251). Catalysed by lipid IVA palmitoyltransferase: KR75_27110, KR75_15215.
2,3,2'3'-Tetrakis(3-hydroxytetradecanoyl)-D-glucosaminyl-1,6-beta-D-glucosamine 1,4'-bisphosphate => Lipid IVB. Palmitoylphosphatidylcholine + 2,3,2'3'-Tetrakis(3-hydroxytetradecanoyl)-D-glucosaminyl-1,6-beta-D-glucosamine 1,4'-bisphosphate <=> 2-Acyl-sn-glycero-3-phosphocholine + Lipid IVB (R12187, EC 2.3.1.251). Catalysed by lipid IVA palmitoyltransferase: KR75_27110, KR75_15215.
Undecaprenyl phosphate alpha-L-Ara4N + Lipid IVB => Lipid IIB. Undecaprenyl phosphate alpha-L-Ara4N + Lipid IVB <=> Lipid IIB + di-trans,poly-cis-Undecaprenyl phosphate (R12207, EC 2.4.2.43). Catalysed by 4-amino-4-deoxy-L-arabinose transferase: KR75_06775.
Deacyl-lipid IVA => Deacyl-lipid IVB. Palmitoylphosphatidylcholine + Deacyl-lipid IVA <=> 2-Acyl-sn-glycero-3-phosphocholine + Deacyl-lipid IVB (R12200, EC 2.3.1.251). Catalysed by lipid IVA palmitoyltransferase: KR75_27110, KR75_15215.
KDO2-lipid IVA => (9Z)-Hexadec-9-enoyl-KDO2-lipid IV(A). Hexadecenoyl-[acyl-carrier protein] + KDO2-lipid IVA <=> (9Z)-Hexadec-9-enoyl-KDO2-lipid IV(A) + Acyl-carrier protein (R10906, EC 2.3.1.242). Catalysed by KDO2-lipid IV(A) palmitoleoyltransferase: KR75_27095, KR75_18225.
(9Z)-Hexadec-9-enoyl-KDO2-lipid IV(A) => Palmitoleoyl-myristoyl-KDO2-lipid A. Tetradecanoyl-[acp] + (9Z)-Hexadec-9-enoyl-KDO2-lipid IV(A) <=> Palmitoleoyl-myristoyl-KDO2-lipid A + Acyl-carrier protein (R12197, EC 2.3.1.243). Catalysed by lauroyl-Kdo2-lipid IVA myristoyltransferase: KR75_25200.
Undecaprenyl phosphate alpha-L-Ara4N + KDO2-lipid A => alpha-Kdo-(2->4)-alpha-Kdo-(2->6)-[4-P-L-Ara4N]-lipid A. KDO2-lipid A + Undecaprenyl phosphate alpha-L-Ara4N <=> alpha-Kdo-(2->4)-alpha-Kdo-(2->6)-[4-P-L-Ara4N]-lipid A + di-trans,poly-cis-Undecaprenyl phosphate (R09781, EC 2.4.2.43). Catalysed by 4-amino-4-deoxy-L-arabinose transferase: KR75_06775.
KDO2-lipid A => KDO2-lipid A 1-diphosphate. di-trans,poly-cis-Undecaprenyl diphosphate + KDO2-lipid A <=> di-trans,poly-cis-Undecaprenyl phosphate + KDO2-lipid A 1-diphosphate (R11186, EC 2.7.4.29). Catalysed by Kdo2-lipid A phosphotransferase: KR75_00510.
KDO2-lipid A => PEtN-KDO2-lipid A. Phosphatidylethanolamine + KDO2-lipid A <=> 1,2-Diacyl-sn-glycerol + PEtN-KDO2-lipid A (R11204, EC 2.7.8.42). Catalysed by KDO II ethanolaminephosphotransferase: KR75_07080.
KDO2-lipid A => KDO2-lipid A 1-(2-aminoethyl diphosphate). Phosphatidylethanolamine + KDO2-lipid A <=> Diacylglycerol + KDO2-lipid A 1-(2-aminoethyl diphosphate) (R11555, EC 2.7.8.43). Catalysed by lipid A ethanolaminephosphotransferase: KR75_15980.
KDO2-lipid A 1-(2-aminoethyl diphosphate) => KDO2-lipid A 1,4'-bis(2-aminoethyl diphosphate). Phosphatidylethanolamine + KDO2-lipid A 1-(2-aminoethyl diphosphate) <=> Diacylglycerol + KDO2-lipid A 1,4'-bis(2-aminoethyl diphosphate) (R11557, EC 2.7.8.43). Catalysed by lipid A ethanolaminephosphotransferase: KR75_15980.
KDO2-lipid A => (S)-2-Hydroxymyristate-modified lipid A. KDO2-lipid A + 2-Oxoglutarate + Oxygen <=> (S)-2-Hydroxymyristate-modified lipid A + Succinate + CO2 (R12210, EC 1.14.11.-). Catalysed by beta-hydroxylase: KR75_02575.
KDO2-lipid A => C16-KDO2-lipid A. Palmitoylphosphatidylcholine + KDO2-lipid A <=> 2-Acyl-sn-glycero-3-phosphocholine + C16-KDO2-lipid A (R12211, EC 2.3.1.251). Catalysed by lipid IVA palmitoyltransferase: KR75_27110, KR75_15215.
D-Arabinose 5-phosphate => 3-Deoxy-D-manno-octulosonate 8-phosphate. 3-Deoxy-D-manno-octulosonate 8-phosphate + Orthophosphate <=> Phosphoenolpyruvate + D-Arabinose 5-phosphate + H2O (R03254, EC 2.5.1.55). Catalysed by 2-dehydro-3-deoxyphosphooctonate aldolase (KDO 8-P synthase): KR75_24510.
3-Deoxy-D-manno-octulosonate 8-phosphate => 3-Deoxy-D-manno-octulosonate. 3-Deoxy-D-manno-octulosonate 8-phosphate + H2O <=> 3-Deoxy-D-manno-octulosonate + Orthophosphate (R03350, EC 3.1.3.45). Catalysed by 3-deoxy-D-manno-octulosonate 8-phosphate phosphatase (KDO 8-P phosphatase): KR75_05580.
3-Deoxy-D-manno-octulosonate => CMP-3-deoxy-D-manno-octulosonate. CTP + 3-Deoxy-D-manno-octulosonate <=> Diphosphate + CMP-3-deoxy-D-manno-octulosonate (R03351, EC 2.7.7.38). Catalysed by 3-deoxy-manno-octulosonate cytidylyltransferase (CMP-KDO synthetase): KR75_16880.
Sedoheptulose 7-phosphate <=> D-glycero-beta-D-manno-Heptose 7-phosphate (R05645, EC 5.3.1.28). Catalysed by D-sedoheptulose 7-phosphate isomerase: KR75_12985.
D-glycero-beta-D-manno-Heptose 7-phosphate => D-glycero-beta-D-manno-Heptose 1,7-bisphosphate. ATP + D-glycero-beta-D-manno-Heptose 7-phosphate <=> ADP + D-glycero-beta-D-manno-Heptose 1,7-bisphosphate (R05646, EC 2.7.1.167). Catalysed by D-beta-D-heptose 7-phosphate kinase / D-beta-D-heptose 1-phosphate adenosyltransferase: KR75_04815.
D-glycero-beta-D-manno-Heptose 1,7-bisphosphate => D-glycero-beta-D-manno-Heptose 1-phosphate. D-glycero-beta-D-manno-Heptose 1,7-bisphosphate + H2O <=> D-glycero-beta-D-manno-Heptose 1-phosphate + Orthophosphate (R05647, EC 3.1.3.82). Catalysed by D-glycero-D-manno-heptose 1,7-bisphosphate phosphatase: KR75_12865.
D-glycero-beta-D-manno-Heptose 1-phosphate => ADP-D-glycero-beta-D-manno-heptose. ATP + D-glycero-beta-D-manno-Heptose 1-phosphate <=> Diphosphate + ADP-D-glycero-beta-D-manno-heptose (R05644, EC 2.7.7.70). Catalysed by D-beta-D-heptose 7-phosphate kinase / D-beta-D-heptose 1-phosphate adenosyltransferase: KR75_04815.
ADP-D-glycero-beta-D-manno-heptose <=> ADP-L-glycero-beta-D-manno-heptose (R05176, EC 5.1.3.20). Catalysed by ADP-L-glycero-D-manno-heptose 6-epimerase: KR75_07420.
Sedoheptulose 7-phosphate <=> D-glycero-alpha-D-manno-Heptose 7-phosphate (R09769, EC 5.3.1.28). Catalysed by D-sedoheptulose 7-phosphate isomerase: KR75_12985.
D-glycero-alpha-D-manno-Heptose 1,7-bisphosphate => D-glycero-alpha-D-manno-Heptose 1-phosphate. D-glycero-alpha-D-manno-Heptose 1,7-bisphosphate + H2O <=> D-glycero-alpha-D-manno-Heptose 1-phosphate + Orthophosphate (R09771, EC 3.1.3.83). Catalysed by D-glycero-D-manno-heptose 1,7-bisphosphate phosphatase: KR75_12865.
Octadecanoyl-[acyl-carrier protein] + H. pylori KDO2-lipid IVA <=> Stearoyl-KDO2-lipid IVA + Acyl-carrier protein (R12193, EC 2.3.1.-). Catalysed by Kdo2-lipid IVA lauroyltransferase/acyltransferase: KR75_17515, KR75_14315.
D-Arabinose 5-phosphate <=> D-Ribulose 5-phosphate (R01530, EC 5.3.1.13). Catalysed by arabinose-5-phosphate isomerase: KR75_05575.
3-Deoxy-D-manno-octulosonyl-lipid IV(A) + CMP-3-deoxy-D-manno-octulosonate <=> Di[3-deoxy-D-manno-octulosonyl]-lipid IV(A) + CMP (R06285, EC 2.4.99.13). Catalysed by 3-deoxy-D-manno-octulosonic-acid transferase: KR75_07475.

## Other genes on the map
KR75_07430: lipopolysaccharide heptosyltransferase 1 [K02841; EC 2.4.99.23]
KR75_07425: ADP-heptose--LPS heptosyltransferase [K02843; EC 2.4.99.24]
KR75_07455: putative lipopolysaccharide heptosyltransferase III [K02849; EC 2.4.99.25]
KR75_07470: glycosyltransferase [K19354; EC 2.4.1.-]
KR75_07460: glycosyl transferase family 1 [K02844; EC 2.4.1.-]

Name of this pathway: Lipopolysaccharide biosynthesis - Klebsiella variicola DX120E
KEGG pathway kvd00540
Class: Metabolism > Glycan biosynthesis and metabolism

Lipopolysaccharide (LPS) is the major component of the outer membrane of Gram-negative bacteria consisting of three domains: a hydrophobic anchor called lipid A, a non-repeating core oligosaccharide (OS) and a repetitive glycan polymer called O-antigen or O-polysaccharide (O-PS). The enzymes for the biosynthesis of lipid A are well conserved among Gram-negative bacterial species. The core OS connecting lipid A with O-antigen is divided into inner and outer parts. Five core types, K-12 and R1-R4, are identified in Escherichia coli, with the common inner part composed of Kdo (ketodeoxyoctulosonic acid) and Hep (heptose) residues and the outer part made of various sugar residues. O-antigen is the most variable part used for serotyping of pathogenic Escherichia coli, where about 170 types are known. All three domains are involved in toxicity, pathogenicity, antimicrobial resistance and other activities.

## Modules complete in this genome
KDO2-lipid A biosynthesis, Raetz pathway, LpxL-LpxM type (M00060)
